consensus_com (YunliEricHsieh/IMIC): Reactions with no subsystem (part 32 of 34)
Organism: an organism or community that the file does not name
8999 reactions and 2728 genes.

8302. R 3 Hydroxyacid Acyl CoA Synthetase  Phenyl C60
   3 Hydroxy 6 phenylhexanoic acid + ATP + CoA => Diphosphate + AMP + 3 Hydroxyphenylhexanoyl CoA  (c 2)
   Genes: PP4_12700 or PP4_12710

8303. R  Hydroxyacyl CoANADP oxidoreductase
   NADP+ + 3 Hydroxyphenylhexanoyl CoA => H+ + NADPH + 3 Oxophenylhexanoyl CoA  (c 2)
   Genes: PP4_38740

8304. 3 hydroxyacyl CoA dehydratase  3 hydroxyphenylhexanoyl CoA
   3 Hydroxyphenylhexanoyl CoA => H2O + Phenyl hexa 2 enoyl CoA  (c 2)
   Genes: PP4_35980 or PP4_37140

8305. R  Hydroxyacyl CoANADP oxidoreductase
   H+ + NADPH + 3 Oxophenyloctanoyl CoA => NADP+ + 3 Hydroxyphenyloctanoyl CoA  (c 2)
   Genes: PP4_38740

8306. 3 hydroxyacyl Coa dehydratase   3R  3 hydroxyphenyloctanoyl CoA
   3 Hydroxyphenyloctanoyl CoA => H2O + Phenyl octa 2 enoyl CoA  (c 2)
   Genes: PP4_12680 or PP4_48840

8307. Acyl CoA dehydrogenase  Phenyloctanoyl CoA
   FADH2 + Phenyl octa 2 enoyl CoA => 2 H+ + FAD + Phenyl Octanoyl CoA Phe C80CoA  (c 2)
   Genes: PP4_03990 or PP4_38960

8308. 3 hydroxyacyl Coa dehydratase   3R  3 hydroxyphenyloctanoyl CoA
   H2O + Phenyl octa 2 enoyl CoA => 3 Hydroxyphenyloctanoyl CoA  (c 2)
   Genes: PP4_12680 or PP4_48840

8309. R hydroxy phenyl acyl CoA thioesterase  Phenyl C80
   H2O + 3 Hydroxyphenyloctanoyl CoA => H+ + 3 Hydroxy 8 phenyloctanoic acid + CoA  (c 2)
   Genes: PP4_47440

8310. R 3 Hydroxyacid Acyl CoA Synthetase  Phenyl C80
   3 Hydroxy 8 phenyloctanoic acid + ATP + CoA => Diphosphate + AMP + 3 Hydroxyphenyloctanoyl CoA  (c 2)
   Genes: PP4_12700 or PP4_12710

8311. R  Hydroxyacyl CoANADP oxidoreductase
   NADP+ + 3 Hydroxyphenyloctanoyl CoA => H+ + NADPH + 3 Oxophenyloctanoyl CoA  (c 2)
   Genes: PP4_38740

8312. 3 hydroxyacyl CoA dehydratase  3 hydroxyphenyloctanoyl CoA
   3 Hydroxyphenyloctanoyl CoA => H2O + Phenyl octa 2 enoyl CoA  (c 2)
   Genes: PP4_35980 or PP4_37140

8313. R  Hydroxyacyl CoANADP oxidoreductase
   H+ + NADPH + 3 Oxophenyldecanoyl CoA => NADP+ + 3 Hydroxyphenyldecanoyl CoA  (c 2)
   Genes: PP4_38740

8314. 3 hydroxyacyl Coa dehydratase   3R  3 hydroxyphenyldecanoyl CoA
   3 Hydroxyphenyldecanoyl CoA => H2O + Phenyl deca 2 enoyl CoA  (c 2)
   Genes: PP4_12680 or PP4_48840

8315. Acyl CoA dehydrogenase  Phenyldecanoyl CoA
   FADH2 + Phenyl deca 2 enoyl CoA => 2 H+ + FAD + Phenyl Decanoyl CoA Phe C100CoA  (c 2)
   Genes: PP4_03990 or PP4_38960

8316. 3 hydroxyacyl Coa dehydratase   3R  3 hydroxyphenyldecanoyl CoA
   H2O + Phenyl deca 2 enoyl CoA => 3 Hydroxyphenyldecanoyl CoA  (c 2)
   Genes: PP4_12680 or PP4_48840

8317. R hydroxy phenyl acyl CoA thioesterase  Phenyl C100
   H2O + 3 Hydroxyphenyldecanoyl CoA => H+ + 3 Hydroxy 10 phenyldecanoic acid + CoA  (c 2)
   Genes: PP4_47440

8318. R 3 Hydroxyacid Acyl CoA Synthetase  Phenyl C100
   3 Hydroxy 10 phenyldecanoic acid + ATP + CoA => Diphosphate + AMP + 3 Hydroxyphenyldecanoyl CoA  (c 2)
   Genes: PP4_12700 or PP4_12710

8319. R  Hydroxyacyl CoANADP oxidoreductase
   NADP+ + 3 Hydroxyphenyldecanoyl CoA => H+ + NADPH + 3 Oxophenyldecanoyl CoA  (c 2)
   Genes: PP4_38740

8320. 3 hydroxyacyl CoA dehydratase  3 hydroxyphenyldecanoyl CoA
   3 Hydroxyphenyldecanoyl CoA => H2O + Phenyl deca 2 enoyl CoA  (c 2)
   Genes: PP4_35980 or PP4_37140

8321. Acyl CoA dehydrogenase  Phenylnonanoyl CoA
   2 H+ + FAD + Phenyl nonanoyl CoA Phe C90CoA => FADH2 + Phenyl nona 2 enoyl CoA  (c 2)
   Genes: PP4_03990 or PP4_38960

8322. 3 hydroxyacyl CoA dehydratase  3 hydroxyphenylnonanoyl CoA
   H2O + Phenyl nona 2 enoyl CoA => 3 Hydroxyphenylnonanoyl CoA  (c 2)
   Genes: PP4_35980 or PP4_37140

8323. 3 hydroxyacyl CoA dehydrogenase  3 oxophenynonanoyl CoA
   NAD+ + 3 Hydroxyphenylnonanoyl CoA => H+ + NADH + 3 Oxophenylnonanoyl CoA  (c 2)
   Genes: PP4_37140

8324. Acetyl CoA C acyltransferase  3 oxophenylnonanoyl CoA
   CoA + 3 Oxophenylnonanoyl CoA => Acetyl-CoA + Phenyl Heptanoyl CoA Phe C70CoA  (c 2)
   Genes: PP4_37130

8325. Acyl CoA dehydrogenase  Phenylheptanoyl CoA
   2 H+ + FAD + Phenyl Heptanoyl CoA Phe C70CoA => FADH2 + Phenyl hepta 2 enoyl CoA  (c 2)
   Genes: PP4_03990 or PP4_38960

8326. 3 hydroxyacyl CoA dehydratase  3 hydroxyphenylheptanoyl CoA
   H2O + Phenyl hepta 2 enoyl CoA => 3 Hydroxyphenylheptanoyl CoA  (c 2)
   Genes: PP4_20960 or PP4_35980 or PP4_37140

8327. 3 hydroxyacyl CoA dehydrogenase  3 oxophenyheptanoyl CoA
   NAD+ + 3 Hydroxyphenylheptanoyl CoA => H+ + NADH + 3 Oxophenylheptanoyl CoA  (c 2)
   Genes: PP4_37140

8328. Acetyl CoA C acyltransferase  3 oxophenylheptanoyl CoA
   CoA + 3 Oxophenylheptanoyl CoA => Acetyl-CoA + Phenyl Pentanoyl CoA Phe C50CoA  (c 2)
   Genes: PP4_37130

8329. Acyl CoA dehydrogenase  Phenylpentanoyl CoA
   2 H+ + FAD + Phenyl Pentanoyl CoA Phe C50CoA => FADH2 + Phenyl pent 2 enoyl CoA  (c 2)
   Genes: PP4_03990 or PP4_38960

8330. 3 hydroxyacyl CoA dehydratase  3 hydroxyphenylpentanoyl CoA
   H2O + Phenyl pent 2 enoyl CoA => 3 Hydroxyphenylpentanoyl CoA  (c 2)
   Genes: PP4_35980 or PP4_37140

8331. 3 hydroxyacyl CoA dehydrogenase  3 oxophenypentanoyl CoA
   NAD+ + 3 Hydroxyphenylpentanoyl CoA => H+ + NADH + 3 Oxophenylpentanoyl CoA  (c 2)
   Genes: PP4_37140

8332. Acetyl CoA C acyltransferase  3 oxophenylpentaoyl CoA
   CoA + 3 Oxophenylpentanoyl CoA => Acetyl-CoA + 3 Phenyl propionyl CoA Phe C30 CoA  (c 2)
   Genes: PP4_37130

8333. Acyl CoA dehydrogenase  Phenylpropionyl CoA
   2 H+ + FAD + 3 Phenyl propionyl CoA Phe C30 CoA => FADH2 + Cinnamoyl CoA  (c 2)
   Genes: PP4_26580 or PP4_27080 or PP4_35990 or PP4_38960 or PP4_50130

8334. Cinnamoyl CoA Hydrolase
   H2O + Cinnamoyl CoA => H+ + CoA + Trans-Cinnamate  (c 2)
   Genes: PP4_26630

8335. Acyl CoA dehydrogenase  Phenylpropionyl CoA
   FADH2 + Cinnamoyl CoA => 2 H+ + FAD + 3 Phenyl propionyl CoA Phe C30 CoA  (c 2)
   Genes: PP4_38960

8336. R  Hydroxyacyl CoANADP oxidoreductase
   H+ + NADPH + 3 Oxophenylpentanoyl CoA => NADP+ + 3 Hydroxyphenylpentanoyl CoA  (c 2)
   Genes: PP4_38740

8337. 3 hydroxyacyl Coa dehydratase   3R  3 hydroxyphenylpentanoyl CoA
   3 Hydroxyphenylpentanoyl CoA => H2O + Phenyl pent 2 enoyl CoA  (c 2)
   Genes: PP4_48840

8338. Acyl CoA dehydrogenase  Phenylpentanoyl CoA
   FADH2 + Phenyl pent 2 enoyl CoA => 2 H+ + FAD + Phenyl Pentanoyl CoA Phe C50CoA  (c 2)
   Genes: PP4_03990 or PP4_38960

8339. 3 hydroxyacyl Coa dehydratase   3R  3 hydroxyphenylpentanoyl CoA
   H2O + Phenyl pent 2 enoyl CoA => 3 Hydroxyphenylpentanoyl CoA  (c 2)
   Genes: PP4_48840

8340. R hydroxy phenyl acyl CoA thioesterase  Phenyl C50
   H2O + 3 Hydroxyphenylpentanoyl CoA => H+ + 3 Hydroxy 5 phenylpentanoic acic + CoA  (c 2)
   Genes: PP4_47440

8341. R 3 Hydroxyacid Acyl CoA Synthetase  Phenyl C50
   3 Hydroxy 5 phenylpentanoic acic + ATP + CoA => Diphosphate + AMP + 3 Hydroxyphenylpentanoyl CoA  (c 2)
   Genes: PP4_12700 or PP4_12710

8342. R  Hydroxyacyl CoANADP oxidoreductase
   NADP+ + 3 Hydroxyphenylpentanoyl CoA => H+ + NADPH + 3 Oxophenylpentanoyl CoA  (c 2)
   Genes: PP4_38740

8343. 3 hydroxyacyl CoA dehydratase  3 hydroxyphenylpentanoyl CoA
   3 Hydroxyphenylpentanoyl CoA => H2O + Phenyl pent 2 enoyl CoA  (c 2)
   Genes: PP4_35980 or PP4_37140

8344. R  Hydroxyacyl CoANADP oxidoreductase
   H+ + NADPH + 3 Oxophenylheptanoyl CoA => NADP+ + 3 Hydroxyphenylheptanoyl CoA  (c 2)
   Genes: PP4_38740

8345. 3 hydroxyacyl Coa dehydratase   3R  3 hydroxyphenylheptanoyl CoA
   3 Hydroxyphenylheptanoyl CoA => H2O + Phenyl hepta 2 enoyl CoA  (c 2)
   Genes: PP4_12680 or PP4_48840

8346. Acyl CoA dehydrogenase  Phenylheptanoyl CoA
   FADH2 + Phenyl hepta 2 enoyl CoA => 2 H+ + FAD + Phenyl Heptanoyl CoA Phe C70CoA  (c 2)
   Genes: PP4_03990 or PP4_38960

8347. 3 hydroxyacyl Coa dehydratase   3R  3 hydroxyphenylheptanoyl CoA
   H2O + Phenyl hepta 2 enoyl CoA => 3 Hydroxyphenylheptanoyl CoA  (c 2)
   Genes: PP4_12680 or PP4_48840

8348. R hydroxy phenyl acyl CoA thioesterase  Phenyl C70
   H2O + 3 Hydroxyphenylheptanoyl CoA => H+ + 3 Hydroxy 7 phenylheptanoic acid + CoA  (c 2)
   Genes: PP4_47440

8349. R 3 Hydroxyacid Acyl CoA Synthetase  Phenyl C70
   3 Hydroxy 7 phenylheptanoic acid + ATP + CoA => Diphosphate + AMP + 3 Hydroxyphenylheptanoyl CoA  (c 2)
   Genes: PP4_12700 or PP4_12710

8350. R  Hydroxyacyl CoANADP oxidoreductase
   NADP+ + 3 Hydroxyphenylheptanoyl CoA => H+ + NADPH + 3 Oxophenylheptanoyl CoA  (c 2)
   Genes: PP4_38740

8351. 3 hydroxyacyl CoA dehydratase  3 hydroxyphenylheptanoyl CoA
   3 Hydroxyphenylheptanoyl CoA => H2O + Phenyl hepta 2 enoyl CoA  (c 2)
   Genes: PP4_20960 or PP4_35980 or PP4_37140

8352. R  Hydroxyacyl CoANADP oxidoreductase
   H+ + NADPH + 3 Oxophenylnonanoyl CoA => NADP+ + 3 Hydroxyphenylnonanoyl CoA  (c 2)
   Genes: PP4_38740

8353. 3 hydroxyacyl Coa dehydratase   3R  3 hydroxyphenylnonanoyl CoA
   3 Hydroxyphenylnonanoyl CoA => H2O + Phenyl nona 2 enoyl CoA  (c 2)
   Genes: PP4_12680 or PP4_48840

8354. Acyl CoA dehydrogenase  Phenylnonanoyl CoA
   FADH2 + Phenyl nona 2 enoyl CoA => 2 H+ + FAD + Phenyl nonanoyl CoA Phe C90CoA  (c 2)
   Genes: PP4_03990 or PP4_38960

8355. 3 hydroxyacyl Coa dehydratase   3R  3 hydroxyphenylnonanoyl CoA
   H2O + Phenyl nona 2 enoyl CoA => 3 Hydroxyphenylnonanoyl CoA  (c 2)
   Genes: PP4_12680 or PP4_48840

8356. R hydroxy phenyl acyl CoA thioesterase  Phenyl C90
   H2O + 3 Hydroxyphenylnonanoyl CoA => H+ + 3 Hydroxy 9 phenylnonanoic acid + CoA  (c 2)
   Genes: PP4_47440

8357. R 3 Hydroxyacid Acyl CoA Synthetase  Phenyl C90
   3 Hydroxy 9 phenylnonanoic acid + ATP + CoA => Diphosphate + AMP + 3 Hydroxyphenylnonanoyl CoA  (c 2)
   Genes: PP4_12700 or PP4_12710

8358. R  Hydroxyacyl CoANADP oxidoreductase
   NADP+ + 3 Hydroxyphenylnonanoyl CoA => H+ + NADPH + 3 Oxophenylnonanoyl CoA  (c 2)
   Genes: PP4_38740

8359. 3 hydroxyacyl CoA dehydratase  3 hydroxyphenylnonanoyl CoA
   3 Hydroxyphenylnonanoyl CoA => H2O + Phenyl nona 2 enoyl CoA  (c 2)
   Genes: PP4_35980 or PP4_37140

8360. Acyl CoA dehydrogenase  6 acetylthiohexanoyl CoA
   2 H+ + FAD + 6 Acetylthiohexanoyl CoA => FADH2 + 6 acetylthiohex 2 enoyl CoA  (c 2)
   Genes: PP4_38960

8361. 3 hydroxyacyl CoA dehydratase  3 hydroxy 6 acetylthiohexanoyl CoA
   H2O + 6 acetylthiohex 2 enoyl CoA => 3 Hydroxy 6 acetylthiohexanoyl CoA  (c 2)
   Genes: PP4_35980 or PP4_37140

8362. 3 hydroxyacyl CoA dehydrogenase  3 oxo 6acetylthiohexanoyl CoA
   NAD+ + 3 Hydroxy 6 acetylthiohexanoyl CoA => H+ + NADH + 3 Oxo 6 acetylthiohexanoyl CoA  (c 2)
   Genes: PP4_20330 or PP4_36010 or PP4_37140

8363. Acetyl CoA C acyltransferase  3 oxo 6 acetylthiohexanoyl CoA
   CoA + 3 Oxo 6 acetylthiohexanoyl CoA => Acetyl-CoA + 4 Acetylthiobutanoyl CoA  (c 2)
   Genes: PP4_36000 or PP4_37130

8364. Acyl CoA dehydrogenase  4 acetylthiobutanoyl CoA
   2 H+ + FAD + 4 Acetylthiobutanoyl CoA => FADH2 + 4 acetylthiobut 2 enoyl CoA  (c 2)
   Genes: PP4_38960

8365. 3 hydroxyacyl CoA dehydratase  3 hydroxy 4 acetylthiobutanoyl CoA
   H2O + 4 acetylthiobut 2 enoyl CoA => 3 Hydroxy 4 acetylthiobutanyl CoA  (c 2)
   Genes: PP4_35980 or PP4_37140

8366. 3 Hydroxy 4 Acetylthiobutanoyl CoA Hydrolase
   H2O + 3 Hydroxy 4 acetylthiobutanyl CoA => H+ + 3 Hydroxy 4 acetylthiobutanoic acid + CoA  (c 2)
   Genes: PP4_37140

8367. 3 hydroxyacyl CoA dehydratase  3 hydroxy 4 acetylthiobutanoyl CoA
   3 Hydroxy 4 acetylthiobutanyl CoA => H2O + 4 acetylthiobut 2 enoyl CoA  (c 2)
   Genes: PP4_35980 or PP4_37140

8368. Acyl CoA dehydrogenase  4 acetylthiobutanoyl CoA
   FADH2 + 4 acetylthiobut 2 enoyl CoA => 2 H+ + FAD + 4 Acetylthiobutanoyl CoA  (c 2)
   Genes: PP4_38960

8369. 3 hydroxyacyl Coa dehydratase   3R  3 hydroxy 4 acetylthiobutanoyl CoA
   H2O + 4 acetylthiobut 2 enoyl CoA => 3 Hydroxy 4 acetylthiobutanyl CoA  (c 2)
   Genes: PP4_48840

8370. 3 hydroxyacyl Coa dehydratase   3R  3 hydroxy 4 acetylthiobutanoyl CoA
   3 Hydroxy 4 acetylthiobutanyl CoA => H2O + 4 acetylthiobut 2 enoyl CoA  (c 2)
   Genes: PP4_48840

8371. R hydroxy acetylthio acyl CoA thioesterase  Acetylthio C40
   H2O + 3 Hydroxy 4 acetylthiobutanyl CoA => H+ + 3 Hydroxy 4 acetylthiobutanoic acid + CoA  (c 2)
   Genes: PP4_47440

8372. R 3 Hydroxyacid Acyl CoA Synthetase  Acetylthio C40
   3 Hydroxy 4 acetylthiobutanoic acid + ATP + CoA => Diphosphate + AMP + 3 Hydroxy 4 acetylthiobutanyl CoA  (c 2)
   Genes: PP4_12700 or PP4_12710

8373. R  Hydroxyacyl CoANADP oxidoreductase
   H+ + NADPH + 3 Oxo 6 acetylthiohexanoyl CoA => NADP+ + 3 Hydroxy 6 acetylthiohexanoyl CoA  (c 2)

8374. 3 hydroxyacyl Coa dehydratase   3R  3 hydroxy 6 acetylthiohexanoyl CoA
   3 Hydroxy 6 acetylthiohexanoyl CoA => H2O + 6 acetylthiohex 2 enoyl CoA  (c 2)
   Genes: PP4_12680 or PP4_48840

8375. Acyl CoA dehydrogenase  6 acetylthiohexanoyl CoA
   FADH2 + 6 acetylthiohex 2 enoyl CoA => 2 H+ + FAD + 6 Acetylthiohexanoyl CoA  (c 2)
   Genes: PP4_38960

8376. 3 hydroxyacyl Coa dehydratase   3R  3 hydroxy 6 acetylthiohexanoyl CoA
   H2O + 6 acetylthiohex 2 enoyl CoA => 3 Hydroxy 6 acetylthiohexanoyl CoA  (c 2)
   Genes: PP4_12680 or PP4_48840

8377. R hydroxy acetylthio acyl CoA thioesterase  Acetylthio C60
   H2O + 3 Hydroxy 6 acetylthiohexanoyl CoA => H+ + 3 Hydroxy 6acetylthiohexanoic acid + CoA  (c 2)
   Genes: PP4_38740

8378. R 3 Hydroxyacid Acyl CoA Synthetase  Acetylthio C60
   3 Hydroxy 6acetylthiohexanoic acid + ATP + CoA => Diphosphate + AMP + 3 Hydroxy 6 acetylthiohexanoyl CoA  (c 2)
   Genes: PP4_39300

8379. R  Hydroxyacyl CoANADP oxidoreductase
   NADP+ + 3 Hydroxy 6 acetylthiohexanoyl CoA => H+ + NADPH + 3 Oxo 6 acetylthiohexanoyl CoA  (c 2)
   Genes: PP4_04480

8380. 3 hydroxyacyl CoA dehydratase  3 hydroxy 6 acetylthiohexanoyl CoA
   3 Hydroxy 6 acetylthiohexanoyl CoA => H2O + 6 acetylthiohex 2 enoyl CoA  (c 2)
   Genes: PP4_35980 or PP4_37140

8381. Acyl CoA dehydrogenase  vaccenyl CoA
   FAD + Vaccenyl coenzyme A => FADH2 + Trans cis octadeca 2 11 dienoyl CoA  (c 2)
   Genes: PP4_38960

8382. Acyl CoA dehydrogenase  vaccenyl CoA
   FADH2 + Trans cis octadeca 2 11 dienoyl CoA => FAD + Vaccenyl coenzyme A  (c 2)
   Genes: PP4_38960

8383. Palmitoyl Coenzyme A Hydrolase
   Vaccenyl coenzyme A + H2O => H+ + CoA + Vaccenic acid  (c 2)
   Genes: PP4_27280

8384. Fatty-acid--CoA ligase
   ATP + CoA + Vaccenic acid => Diphosphate + Vaccenyl coenzyme A + AMP  (c 2)
   Genes: PP4_12700 or PP4_12710

8385. 3 hydroxyacyl CoA dehydratase  3 hydroxy  11Z  octadecenyl CoA
   H2O + Trans cis octadeca 2 11 dienoyl CoA => 3 hydroxy 11Z octadecenyl CoA  (c 2)
   Genes: PP4_35980 or PP4_37140

8386. 3 hydroxyacyl CoA dehydratase  3 hydroxy  11Z  octadecenyl CoA
   3 hydroxy 11Z octadecenyl CoA => H2O + Trans cis octadeca 2 11 dienoyl CoA  (c 2)
   Genes: PP4_35980 or PP4_37140

8387. 3 hydroxyacyl CoA dehydrogenase  3 oxo  11Z  octadecenyl CoA
   NAD+ + 3 hydroxy 11Z octadecenyl CoA => H+ + NADH + 3 oxo 11Z octadecenyl CoA  (c 2)
   Genes: PP4_36010 or PP4_37140

8388. Acetyl CoA C acyltransferase  cis hexadec 9 enoyl CoA
   CoA + 3 oxo 11Z octadecenyl CoA => Acetyl-CoA + Hexadecenoyl-CoA (n-C16:1CoA)  (c 2)
   Genes: PP4_36000 or PP4_37130

8389. Acyl CoA dehydrogenase  petroselenyl CoA
   2 H+ + FAD + Petroselenic coenzyme A => FADH2 + Trans cis octadeca 2 6 dienoyl CoA  (c 2)
   Genes: PP4_22780 or PP4_26580 or PP4_27080 or PP4_35990 or PP4_38960 or PP4_50130

8390. Acyl CoA dehydrogenase  petroselenyl CoA
   FADH2 + Trans cis octadeca 2 6 dienoyl CoA => 2 H+ + FAD + Petroselenic coenzyme A  (c 2)
   Genes: PP4_22780 or PP4_26580 or PP4_27080 or PP4_35990 or PP4_38960 or PP4_50130

8391. 3 hydroxyacyl CoA dehydratase  3 hydroxy  6Z  octadecenyl CoA
   H2O + Trans cis octadeca 2 6 dienoyl CoA => S 3 hydroxy 6Z octadecenyl CoA  (c 2)
   Genes: PP4_35980 or PP4_37140

8392. 3 hydroxyacyl CoA dehydratase  3 hydroxy  6Z  octadecenyl CoA
   S 3 hydroxy 6Z octadecenyl CoA => H2O + Trans cis octadeca 2 6 dienoyl CoA  (c 2)
   Genes: PP4_35980 or PP4_37140

8393. 3 hydroxyacyl CoA dehydrogenase  3 oxo  6Z  octadecenyl CoA
   NAD+ + S 3 hydroxy 6Z octadecenyl CoA => H+ + NADH + 3 oxo 6Z octadecenyl CoA  (c 2)
   Genes: PP4_36010 or PP4_37140

8394. Acetyl CoA C acyltransferase  cis hexadec 4 enoyl CoA
   CoA + 3 oxo 6Z octadecenyl CoA => Acetyl-CoA + Cis hexadec 4 enoyl CoA  (c 2)
   Genes: PP4_36000 or PP4_37130

8395. Acyl CoA dehydrogenase  cis hexadec 4 enoyl CoA
   H+ + FAD + Cis hexadec 4 enoyl CoA => FADH2 + Trans cis hexadeca 2 4 dienoyl CoA  (c 2)
   Genes: PP4_38960

8396. Acyl CoA dehydrogenase  cis hexadec 4 enoyl CoA
   FADH2 + Trans cis hexadeca 2 4 dienoyl CoA => H+ + FAD + Cis hexadec 4 enoyl CoA  (c 2)
   Genes: PP4_38960

8397. 3 hydroxyacyl CoA dehydratase  3 hydroxy  4Z  hexadecenyl CoA
   H2O + Trans cis hexadeca 2 4 dienoyl CoA => S 3 hydroxy 4Z hexadecenyl CoA  (c 2)
   Genes: PP4_35980 or PP4_37140

8398. 3 hydroxyacyl CoA dehydratase  3 hydroxy  4Z  hexadecenyl CoA
   S 3 hydroxy 4Z hexadecenyl CoA => H2O + Trans cis hexadeca 2 4 dienoyl CoA  (c 2)
   Genes: PP4_35980 or PP4_37140

8399. 3 hydroxyacyl CoA dehydrogenase  3 oxo  4Z  hexadecenyl CoA
   NAD+ + S 3 hydroxy 4Z hexadecenyl CoA => H+ + NADH + 3 oxo 4Z hexadecenyl CoA  (c 2)
   Genes: PP4_36010 or PP4_37140

8400. Acetyl CoA C acyltransferase  cis tetradec 2 enoyl CoA
   CoA + 3 oxo 4Z hexadecenyl CoA => Acetyl-CoA + Cis tetradec 2 enoyl CoATetradecenoyl CoA n C141 2Z CoA  (c 2)
   Genes: PP4_36000 or PP4_37130

8401. Acyl CoA dehydrogenase  linoleic coenzyme A
   FAD + Linoleic coenzyme A => 2 H+ + FADH2 + Trans cis cis octadeca 2 9 12 trienoyl CoA  (c 2)
   Genes: PP4_38960

8402. Acyl CoA dehydrogenase  linoleic coenzyme A
   2 H+ + FADH2 + Trans cis cis octadeca 2 9 12 trienoyl CoA => FAD + Linoleic coenzyme A  (c 2)
   Genes: PP4_38960

8403. Linoleoyl-CoA hydrolase (18:2(9Z,12Z))
   Linoleic coenzyme A + H2O => H+ + Linoleic acid (all cis C18:2) n-6 + CoA  (c 2)
   Genes: PP4_47440

8404. Linoleic acid:CoA ligase (AMP-forming)
   Linoleic acid (all cis C18:2) n-6 + ATP + CoA => Diphosphate + AMP + Linoleic coenzyme A  (c 2)
   Genes: PP4_12700 or PP4_12710

8405. 3 hydroxyacyl CoA dehydratase  3 hydroxy  9Z 12Z  octadec dienyl CoA
   H2O + Trans cis cis octadeca 2 9 12 trienoyl CoA => S 3 hydroxy 9Z 12Z octadecedienyl CoA  (c 2)
   Genes: PP4_35980 or PP4_37140

8406. 3 hydroxyacyl CoA dehydratase  3 hydroxy  9Z 12Z  octadec dienyl CoA
   S 3 hydroxy 9Z 12Z octadecedienyl CoA => H2O + Trans cis cis octadeca 2 9 12 trienoyl CoA  (c 2)
   Genes: PP4_35980 or PP4_37140

8407. 3 hydroxyacyl CoA dehydrogenase  3 oxo  9Z 12Z  octadec dienyl CoA
   NAD+ + S 3 hydroxy 9Z 12Z octadecedienyl CoA => H+ + NADH + 3 oxo 9Z 12Z octadec dienyl CoA  (c 2)
   Genes: PP4_36010 or PP4_37140

8408. Acetyl CoA C acyltransferase  cis cis hexadec 7 10 dienoyl CoA
   CoA + 3 oxo 9Z 12Z octadec dienyl CoA => Acetyl-CoA + Cis cis hexadec 7 10 dienoyl CoA  (c 2)
   Genes: PP4_36000 or PP4_37130

8409. Acyl CoA dehydrogenase  cis cis hexadec 7 10 dienoyl CoA
   FAD + Cis cis hexadec 7 10 dienoyl CoA => FADH2 + Trans cis cis hexadeca 2 7 10 trienoyl CoA  (c 2)
   Genes: PP4_38960

8410. Acyl CoA dehydrogenase  cis cis hexadec 7 10 dienoyl CoA
   FADH2 + Trans cis cis hexadeca 2 7 10 trienoyl CoA => FAD + Cis cis hexadec 7 10 dienoyl CoA  (c 2)
   Genes: PP4_38960

8411. 3 hydroxyacyl CoA dehydratase  3 hydroxy  7Z 10Z  hexadec dienyl CoA
   H2O + Trans cis cis hexadeca 2 7 10 trienoyl CoA => 3-hydroxy-(7Z,10Z)-hexadecadienoyl-CoA  (c 2)
   Genes: PP4_35980 or PP4_37140

8412. 3 hydroxyacyl CoA dehydratase  3 hydroxy  7Z 10Z  hexadec dienyl CoA
   3-hydroxy-(7Z,10Z)-hexadecadienoyl-CoA => H2O + Trans cis cis hexadeca 2 7 10 trienoyl CoA  (c 2)
   Genes: PP4_35980 or PP4_37140

8413. 3 hydroxyacyl CoA dehydrogenase  3 oxo  7Z 10Z  hexadec dienyl CoA
   NAD+ + 3-hydroxy-(7Z,10Z)-hexadecadienoyl-CoA => H+ + NADH + 3-oxo-(7Z,10Z)-hexadecadienoyl-CoA  (c 2)
   Genes: PP4_36010 or PP4_37140

8414. Acetyl CoA C acyltransferase  cis cis tetradec 5 8 dienoyl CoA
   CoA + 3-oxo-(7Z,10Z)-hexadecadienoyl-CoA => Acetyl-CoA + Cis cis tetradec 5 8 dienoyl CoA  (c 2)
   Genes: PP4_36000 or PP4_37130

8415. Acyl CoA dehydrogenase  cis cis tetradec 5 8 dienoyl CoA
   FAD + Cis cis tetradec 5 8 dienoyl CoA => FADH2 + Trans cis cis tetradec 2 5 8 trienoyl CoA  (c 2)
   Genes: PP4_38960

8416. Acyl CoA dehydrogenase  cis cis tetradec 5 8 dienoyl CoA
   FADH2 + Trans cis cis tetradec 2 5 8 trienoyl CoA => FAD + Cis cis tetradec 5 8 dienoyl CoA  (c 2)
   Genes: PP4_38960

8417. 3 hydroxyacyl CoA dehydratase  3 hydroxy  5Z 8Z  tetradec dienyl CoA
   H2O + Trans cis cis tetradec 2 5 8 trienoyl CoA => S 3 hydroxy 5Z 8Z tetradecedienyl CoA  (c 2)
   Genes: PP4_35980 or PP4_37140

8418. 3 hydroxyacyl CoA dehydratase  3 hydroxy  5Z 8Z  tetradec dienyl CoA
   S 3 hydroxy 5Z 8Z tetradecedienyl CoA => H2O + Trans cis cis tetradec 2 5 8 trienoyl CoA  (c 2)
   Genes: PP4_35980 or PP4_37140

8419. 3 hydroxyacyl Coa dehydratase   3R  3 hydroxy 5Z 8Z  tetradecedienyl CoA
   H2O + Trans cis cis tetradec 2 5 8 trienoyl CoA => 3 hydroxy 5Z 8Z tetradecedienyl CoA  (c 2)
   Genes: PP4_48840

8420. 3 hydroxyacyl Coa dehydratase   3R  3 hydroxy 5Z 8Z  tetradecedienyl CoA
   3 hydroxy 5Z 8Z tetradecedienyl CoA => H2O + Trans cis cis tetradec 2 5 8 trienoyl CoA  (c 2)
   Genes: PP4_48840

8421. R hydroxy acyl CoA thioesterase  C142
   H2O + 3 hydroxy 5Z 8Z tetradecedienyl CoA => H+ + 3 hydroxy 5Z 8Z tetradecedienic acid + CoA  (c 2)
   Genes: PP4_47440

8422. R 3 Hydroxyacid Acyl CoA Synthetase  C142
   3 hydroxy 5Z 8Z tetradecedienic acid + ATP + CoA => Diphosphate + AMP + 3 hydroxy 5Z 8Z tetradecedienyl CoA  (c 2)
   Genes: PP4_12700 or PP4_12710 or PP4_45140

8423. R  Hydroxyacyl CoANADP oxidoreductase
   NADP+ + 3 hydroxy 5Z 8Z tetradecedienyl CoA => H+ + NADPH + 3 oxo 5Z 8Z tetradec dienyl CoA  (c 2)
   Genes: PP4_38740

8424. Acetyl CoA C acyltransferase  cis cis dodedec 3 6 dienoyl CoA
   CoA + 3 oxo 5Z 8Z tetradec dienyl CoA => Acetyl-CoA + Cis cis dodedec 3 6 dienoyl CoA  (c 2)
   Genes: PP4_36000 or PP4_37130

8425. R  Hydroxyacyl CoANADP oxidoreductase
   H+ + NADPH + 3 oxo 5Z 8Z tetradec dienyl CoA => NADP+ + 3 hydroxy 5Z 8Z tetradecedienyl CoA  (c 2)
   Genes: PP4_38740

8426. 3 hydroxyacyl CoA dehydrogenase  3 oxo  5Z 8Z  tetradec dienyl CoA
   NAD+ + S 3 hydroxy 5Z 8Z tetradecedienyl CoA => H+ + NADH + 3 oxo 5Z 8Z tetradec dienyl CoA  (c 2)
   Genes: PP4_36010 or PP4_37140

8427. Acetylornithine deacetylase
   N2-Acetyl-L-ornithine + H2O => Acetate + Ornithine  (c 2)
   Genes: PP4_34800 or PP4_37360

8428. CMCBTFL
   Carboxymycobactin T (R=8 carbon, final carbon is carboxyl group) => Iron(III) chelated carboxymycobactin T (R=8 carbon, final carbon is carboxyl group)  (c 2)
   Genes: PP4_12790

8429. CMCBTFU
   Iron(III) chelated carboxymycobactin T (R=8 carbon, final carbon is carboxyl group) => H+ + Iron (Fe3+) + Carboxymycobactin T (R=8 carbon, final carbon is carboxyl group)  (c 2)
   Genes: PP4_18980

8430. Carnitine 3 dehydrogenase
   L-Carnitine + NAD+ => H+ + NADH + 3 dehydrocarnitine  (c 2)
   Genes: PP4_25660

8431. Succinyl-diaminopimelate desuccinylase
   N-Succinyl-LL-2,6-diaminoheptanedioate + H2O => Succinate + LL-2,6-Diaminoheptanedioate  (c 2)
   Genes: PP4_13390 or PP4_41790

8432. ATP:5-hydroxymethyldeoxycytidylate phosphotransferase
   ADP + 2'-Deoxy-5-hydroxymethylcytidine-5'-diphosphate-c0 => H+ + 5-Hydroxymethyldeoxycytidylate-c0 + ATP  (c 2)
   Genes: PP4_47040

8433. ATP:5-hydroxymethyldeoxycytidylate phosphotransferase
   H+ + 5-Hydroxymethyldeoxycytidylate-c0 + ATP => ADP + 2'-Deoxy-5-hydroxymethylcytidine-5'-diphosphate-c0  (c 2)
   Genes: PP4_39120

8434. ATP:2'-deoxy-5-hydroxymethylcytidine-5'-diphosphate phosphotransferase_c
   ATP + 2'-Deoxy-5-hydroxymethylcytidine-5'-diphosphate-c0 => ADP + 2'-Deoxy-5-hydroxymethylcytidine-5'-triphosphate-c0  (c 2)
   Genes: PP4_40740

8435. xylitol:NADP+ oxidoreductase
   NADP+ + Xylitol-c0 => H+ + Xylose-c0 + NADPH  (c 2)
   Genes: PP4_50300

8436. xylitol:NADP+ oxidoreductase
   H+ + Xylose-c0 + NADPH => NADP+ + Xylitol-c0  (c 2)
   Genes: PP4_23620

8437. Xylitol:NADP+ 4-oxidoreductase (L-xylulose-forming)
   NADP+ + Xylitol-c0 => H+ + L-Lyxulose-c0 + NADPH  (c 2)

8438. Xylitol:NADP+ 4-oxidoreductase (L-xylulose-forming)
   H+ + L-Lyxulose-c0 + NADPH => NADP+ + Xylitol-c0  (c 2)
   Genes: PP4_46330

8439. xylitol:NADP+ oxidoreductase
   NADP+ + Xylitol-c0 => H+ + alpha-D-Xylose-c0 + NADPH  (c 2)
   Genes: PP4_24910

8440. xylitol:NADP+ oxidoreductase
   H+ + alpha-D-Xylose-c0 + NADPH => NADP+ + Xylitol-c0  (c 2)
   Genes: PP4_24910

8441. xylitol:NADP+ oxidoreductase
   NADP+ + Xylitol-c0 => H+ + beta-D-Xylose-c0 + NADPH  (c 2)
   Genes: PP4_27680

8442. xylitol:NADP+ oxidoreductase
   H+ + beta-D-Xylose-c0 + NADPH => NADP+ + Xylitol-c0  (c 2)
   Genes: PP4_17010

8443. UDP-L-arabinose 4-epimerase
   UDP-L-arabinose-c0 => UDP-xylose-c0  (c 2)

8444. UDP-L-arabinose 4-epimerase
   UDP-xylose-c0 => UDP-L-arabinose-c0  (c 2)
   Genes: PP4_43510

8445. D-Arabinose:NAD+ 1-oxidoreductase
   D Arabinose + NAD+ => H+ + NADH + D-Arabinono-1,4-lactone-c0  (c 2)
   Genes: PP4_03160 and PP4_19370

8446. D-Arabinono-1,4-lactone lactonohydrolase
   D-Arabinono-1,4-lactone-c0 + H2O => H+ + D-Arabinonate-c0  (c 2)
   Genes: PP4_00740 and PP4_00750

8447. D-Arabinonate hydro-lyase
   D-Arabinonate-c0 => 2-Dehydro-3-deoxy-L-pentonate-c0 + H2O  (c 2)
   Genes: PP4_51920

8448. D-Arabinono-1,4-lactone lactonohydrolase
   H+ + D-Arabinonate-c0 => D-Arabinono-1,4-lactone-c0 + H2O  (c 2)

8449. D-Arabinose:NAD+ 1-oxidoreductase
   H+ + NADH + D-Arabinono-1,4-lactone-c0 => D Arabinose + NAD+  (c 2)
   Genes: PP4_02900 or PP4_10030 and PP4_21640 and PP4_21650

8450. L-Arabitol:NAD+ 1-oxidoreductase
   L-Lyxitol-c0 + NAD+ => H+ + NADH + L-Arabinose-c0  (c 2)
   Genes: PP4_24910

8451. L-Arabitol:NAD+ 1-oxidoreductase
   H+ + NADH + L-Arabinose-c0 => L-Lyxitol-c0 + NAD+  (c 2)
   Genes: PP4_24910

8452. L-Arabitol:NADP+ 1-oxidoreductase
   NADP+ + L-Lyxitol-c0 => H+ + L-Arabinose-c0 + NADPH  (c 2)
   Genes: PP4_20780 or PP4_48080

8453. L-Arabitol:NADP+ 1-oxidoreductase
   H+ + L-Arabinose-c0 + NADPH => NADP+ + L-Lyxitol-c0  (c 2)
   Genes: PP4_31570

8454. L-Arabitol:NAD+ 1-oxidoreductase
   L-Lyxitol-c0 + NAD+ => H+ + NADH + beta-L-Arabinose-c0  (c 2)
   Genes: PP4_24910

8455. L-Arabitol:NAD+ 1-oxidoreductase
   H+ + NADH + beta-L-Arabinose-c0 => L-Lyxitol-c0 + NAD+  (c 2)
   Genes: PP4_24910

8456. L-Arabitol:NAD+ 1-oxidoreductase
   L-Lyxitol-c0 + NAD+ => H+ + NADH + alpha-L-Arabinose-c0  (c 2)
   Genes: PP4_24910

8457. L-Arabitol:NAD+ 1-oxidoreductase
   H+ + NADH + alpha-L-Arabinose-c0 => L-Lyxitol-c0 + NAD+  (c 2)
   Genes: PP4_24910

8458. L-Arabitol:NADP+ 1-oxidoreductase
   NADP+ + L-Lyxitol-c0 => H+ + beta-L-Arabinose-c0 + NADPH  (c 2)
   Genes: PP4_24910

8459. L-Arabitol:NADP+ 1-oxidoreductase
   H+ + beta-L-Arabinose-c0 + NADPH => NADP+ + L-Lyxitol-c0  (c 2)
   Genes: PP4_24910

8460. L-Arabitol:NADP+ 1-oxidoreductase
   NADP+ + L-Lyxitol-c0 => H+ + alpha-L-Arabinose-c0 + NADPH  (c 2)
   Genes: PP4_19100

8461. L-Arabitol:NADP+ 1-oxidoreductase
   H+ + alpha-L-Arabinose-c0 + NADPH => NADP+ + L-Lyxitol-c0  (c 2)
   Genes: PP4_19100

8462. 3beta-Hydroxyandrost-5-en-17-one:NAD+ 3-oxidoreductase/delta5-delta-4 isomerase
   DHA-c0 + NAD+ => H+ + NADH + Androstenedione-c0  (c 2)
   Genes: PP4_26820

8463. 3beta-Hydroxyandrost-5-en-17-one:NAD+ 3-oxidoreductase/delta5-delta-4 isomerase
   H+ + NADH + Androstenedione-c0 => DHA-c0 + NAD+  (c 2)
   Genes: PP4_26820

8464. 3beta-Hydroxyandrost-5-en-17-one:NADP+ 3-oxidoreductase
   NADP+ + DHA-c0 => H+ + Androstenedione-c0 + NADPH  (c 2)

8465. 3beta-Hydroxyandrost-5-en-17-one:NADP+ 3-oxidoreductase
   H+ + Androstenedione-c0 + NADPH => NADP+ + DHA-c0  (c 2)
   Genes: PP4_46330

8466. Pregnenolone:NAD+ 3-oxidoreductase
   Pregnenolone-c0 + NAD+ => H+ + NADH + Progesterone-c0  (c 2)
   Genes: PP4_26820

8467. Pregnenolone:NAD+ 3-oxidoreductase
   H+ + NADH + Progesterone-c0 => Pregnenolone-c0 + NAD+  (c 2)
   Genes: PP4_26820

8468. Pregnenolone:NADP+ 3-oxidoreductase
   NADP+ + Pregnenolone-c0 => H+ + Progesterone-c0 + NADPH  (c 2)
   Genes: PP4_07280 or PP4_17260

8469. Pregnenolone:NADP+ 3-oxidoreductase
   H+ + Progesterone-c0 + NADPH => NADP+ + Pregnenolone-c0  (c 2)
   Genes: PP4_07280 or PP4_17260

8470. Carnitine:NAD+ 3-oxidoreductase
   L-Carnitine + NAD+ => H+ + NADH + 3-Dehydrocarnitine-c0  (c 2)
   Genes: PP4_15720 or PP4_17670 and PP4_15730 or PP4_17680

8471. Carnitine:NAD+ 3-oxidoreductase
   H+ + NADH + 3-Dehydrocarnitine-c0 => L-Carnitine + NAD+  (c 2)
   Genes: PP4_15720 or PP4_17670 and PP4_15730 or PP4_17680

8472. Gentisate aldehyde:NAD+ oxidoreductase
   Gentisate aldehyde-c0 + NAD+ + H2O => 2 H+ + NADH + Gentisate-c0  (c 2)
   Genes: PP4_13580

8473. Gentisate aldehyde:NAD+ oxidoreductase
   2 H+ + NADH + Gentisate-c0 => Gentisate aldehyde-c0 + NAD+ + H2O  (c 2)
   Genes: PP4_13580

8474. (5Z,13E)-(15S)-9alpha,11alpha,15-trihydroxyprosta-5,13-dienoate:NADP+ 11-oxidoreductase
   PGF2a-c0 + NADP+ => H+ + Prostaglandin D2-c0 + NADPH  (c 2)
   Genes: PP4_02310 or PP4_06170 or PP4_12200 or PP4_18840 or PP4_18980 or PP4_20470 or PP4_20680 or PP4_20800 or PP4_21020 or PP4_21770 or PP4_23950 or PP4_25230 or PP4_31370 or PP4_31410 or PP4_31580 or PP4_32550 or PP4_42310 or PP4_45650 or PP4_51260 or PP4_53430

8475. (5Z,13E)-(15S)-9alpha,11alpha,15-trihydroxyprosta-5,13-dienoate:NADP+ 11-oxidoreductase
   H+ + Prostaglandin D2-c0 + NADPH => PGF2a-c0 + NADP+  (c 2)
   Genes: PP4_02310 or PP4_06170 or PP4_12200 or PP4_18840 or PP4_18980 or PP4_20470 or PP4_20680 or PP4_20800 or PP4_21020 or PP4_21770 or PP4_23950 or PP4_25230 or PP4_31370 or PP4_31410 or PP4_31580 or PP4_32550 or PP4_42310 or PP4_45650 or PP4_51260 or PP4_53430

8476. 11-epi-Prostaglandin F2alpha:NADP+ 11-oxidoreductase
   H+ + Prostaglandin D2-c0 + NADPH => NADP+ + 11-epi-PGF2a-c0  (c 2)
   Genes: PP4_43290

8477. 11-epi-Prostaglandin F2alpha:NADP+ 11-oxidoreductase
   NADP+ + 11-epi-PGF2a-c0 => H+ + Prostaglandin D2-c0 + NADPH  (c 2)
   Genes: PP4_06950 or PP4_22970

8478. 2-Hydroxymuconate semialdehyde:NAD+ 6-oxidoreductase
   2-Hydroxymuconic semialdehyde-c0 + NAD+ + H2O => 2 H+ + NADH + 2-Hydroxymuconate-c0  (c 2)

8479. 2-Hydroxymuconate semialdehyde:NAD+ 6-oxidoreductase
   2 H+ + NADH + 2-Hydroxymuconate-c0 => 2-Hydroxymuconic semialdehyde-c0 + NAD+ + H2O  (c 2)

8480. Cortisol delta5-delat4-isomerase
   H+ + NADH + Cortisol-c0 => 11beta,17alpha,21-Trihydroxypregnenolone-c0 + NAD+  (c 2)
   Genes: PP4_26820

8481. Cortisol delta5-delat4-isomerase
   11beta,17alpha,21-Trihydroxypregnenolone-c0 + NAD+ => H+ + NADH + Cortisol-c0  (c 2)
   Genes: PP4_26820

8482. Cortisol delta5-delat4-isomerase
   H+ + Cortisol-c0 + NADPH => 11beta,17alpha,21-Trihydroxypregnenolone-c0 + NADP+  (c 2)
   Genes: PP4_12340

8483. Cortisol delta5-delat4-isomerase
   11beta,17alpha,21-Trihydroxypregnenolone-c0 + NADP+ => H+ + Cortisol-c0 + NADPH  (c 2)
   Genes: PP4_12340

8484. L-Gulono-1,4-lactone lactonohydrolase
   L-Gulonolactone-c0 + H2O => H+ + Gulonate-c0  (c 2)
   Genes: PP4_02310 or PP4_06170 or PP4_12200 or PP4_18840 or PP4_18980 or PP4_20470 or PP4_20680 or PP4_21020 or PP4_21770 or PP4_23950 or PP4_27230 or PP4_31370 or PP4_31410 or PP4_31580 or PP4_32550 or PP4_42310 or PP4_45650 or PP4_48050 or PP4_51260 or PP4_51840 or PP4_53430

8485. L-Gulono-1,4-lactone lactonohydrolase
   H+ + Gulonate-c0 => L-Gulonolactone-c0 + H2O  (c 2)
   Genes: PP4_02310 or PP4_06170 or PP4_12200 or PP4_18840 or PP4_18980 or PP4_20470 or PP4_20680 or PP4_21020 or PP4_21770 or PP4_23950 or PP4_27230 or PP4_31370 or PP4_31410 or PP4_31580 or PP4_32550 or PP4_42310 or PP4_45650 or PP4_48050 or PP4_51260 or PP4_51840 or PP4_53430

8486. 2-Propyn-1-al:NAD+ oxidoreductase
   2-Propyn-1-al-c0 + NAD+ + H2O => 2 H+ + NADH + Propynoate-c0  (c 2)
   Genes: PP4_02310 or PP4_18840 or PP4_18980 or PP4_20800 or PP4_21770 or PP4_23950 or PP4_31370 or PP4_31580 or PP4_32550 or PP4_51260 or PP4_53430

8487. 2-Propyn-1-al:NAD+ oxidoreductase
   2 H+ + NADH + Propynoate-c0 => 2-Propyn-1-al-c0 + NAD+ + H2O  (c 2)
   Genes: PP4_02310 or PP4_18840 or PP4_18980 or PP4_20800 or PP4_21770 or PP4_23950 or PP4_31370 or PP4_31580 or PP4_32550 or PP4_51260 or PP4_53430

8488. salicylaldehyde:NAD+ oxidoreductase
   Salicylaldehyde-c0 + NAD+ + H2O => 2 H+ + NADH + SALC-c0  (c 2)
   Genes: PP4_06240

8489. salicylaldehyde:NAD+ oxidoreductase
   2 H+ + NADH + SALC-c0 => Salicylaldehyde-c0 + NAD+ + H2O  (c 2)
   Genes: PP4_06240

8490. 3-Hydroxypropionyl-CoA hydro-lyase
   3-Hydroxypropanoyl-CoA-c0 => Acrylyl-CoA-c0 + H2O  (c 2)
   Genes: PP4_46560

8491. acryloyl-CoA reductase
   NADH + Acrylyl-CoA-c0 => Propanoyl-CoA + NAD+  (c 2)
   Genes: PP4_17010

8492. 3-Hydroxypropionyl-CoA hydro-lyase
   Acrylyl-CoA-c0 + H2O => 3-Hydroxypropanoyl-CoA-c0  (c 2)
   Genes: PP4_33760

8493. R03157
   3-Hydroxypropanoyl-CoA-c0 + H2O => 2 H+ + CoA + Hydracrylic acid-c0  (c 2)
   Genes: PP4_09630 or PP4_23610 and PP4_35980

8494. R03158
   3-Hydroxypropanoyl-CoA-c0 + H2O => 2 H+ + CoA + Hydracrylic acid-c0  (c 2)
   Genes: PP4_16950 or PP4_23600 or PP4_35990

8495. cinnamyl-alcohol:NADP+ oxidoreductase
   H+ + Cinnamaldehyde-c0 + NADPH => NADP+ + Styrylcarbinol-c0  (c 2)
   Genes: PP4_26410 or PP4_34820 or PP4_37930

8496. cinnamyl-alcohol:NADP+ oxidoreductase
   NADP+ + Styrylcarbinol-c0 => H+ + Cinnamaldehyde-c0 + NADPH  (c 2)
   Genes: PP4_26410 or PP4_34820 or PP4_37930

8497. Methylitaconate delta2-delta3-isomerase
   Methylitaconate-c0 => Dimethylmaleic acid-c0  (c 2)
   Genes: PP4_31570

8498. Methylitaconate delta2-delta3-isomerase
   Dimethylmaleic acid-c0 => Methylitaconate-c0  (c 2)
   Genes: PP4_31570

8499. 3beta-Hydroxy-delta5-steroid:NAD+ 3-oxidoreductase
   3beta-Hydroxy-delta5-steroid-c0 + NAD+ => H+ + NADH + 3-Oxo-delta5-steroid-c0  (c 2)
   Genes: PP4_43770

8500. 3beta-Hydroxy-delta5-steroid:NAD+ 3-oxidoreductase
   H+ + NADH + 3-Oxo-delta5-steroid-c0 => 3beta-Hydroxy-delta5-steroid-c0 + NAD+  (c 2)
   Genes: PP4_17540

8501. 4-Trimethylammoniobutanal:NAD+ 1-oxidoreductase
   NAD+ + 4-Trimethylammoniobutanal-c0 + H2O => 2 H+ + NADH + gamma-butyrobetaine-c0  (c 2)
   Genes: PP4_51600

8502. 4-Trimethylammoniobutanal:NAD+ 1-oxidoreductase
   2 H+ + NADH + gamma-butyrobetaine-c0 => NAD+ + 4-Trimethylammoniobutanal-c0 + H2O  (c 2)
   Genes: PP4_11970

8503. alpha-D-Hexose 1-phosphate 1,6-phosphomutase
   alpha-D-Hexose 1-phosphate-c0 => alpha-D-Hexose 6-phosphate-c0  (c 2)
   Genes: PP4_46800

8504. alpha-D-Hexose 1-phosphate 1,6-phosphomutase
   alpha-D-Hexose 6-phosphate-c0 => alpha-D-Hexose 1-phosphate-c0  (c 2)
   Genes: PP4_46800

8505. 17alpha-Hydroxypregnenolone:NAD+ 3-oxidoreductase
   17alpha-Hydroxypregnenolone-c0 + NAD+ => H+ + NADH + 17alpha-Hydroxyprogesterone-c0  (c 2)
   Genes: PP4_26820

8506. 17alpha-Hydroxypregnenolone:NAD+ 3-oxidoreductase
   H+ + NADH + 17alpha-Hydroxyprogesterone-c0 => 17alpha-Hydroxypregnenolone-c0 + NAD+  (c 2)
   Genes: PP4_26820

8507. 17alpha-Hydroxypregnenolone:NADP+ 3-oxidoreductase
   NADP+ + 17alpha-Hydroxypregnenolone-c0 => H+ + 17alpha-Hydroxyprogesterone-c0 + NADPH  (c 2)
   Genes: PP4_41180

8508. 17alpha-Hydroxypregnenolone:NADP+ 3-oxidoreductase
   H+ + 17alpha-Hydroxyprogesterone-c0 + NADPH => NADP+ + 17alpha-Hydroxypregnenolone-c0  (c 2)
   Genes: PP4_41180

8509. N,N-dimethylaniline,NADPH:oxygen oxidoreductase(N-oxide-forming)
   H+ + N,N-Dimethylaniline-c0 + O2 + NADPH => N,N-Dimethylaniline N-oxide-c0 + NADP+ + H2O  (c 2)
   Genes: PP4_41480

8510. N,N-dimethylaniline,NADPH:oxygen oxidoreductase(N-oxide-forming)
   N,N-Dimethylaniline N-oxide-c0 + NADP+ + H2O => H+ + N,N-Dimethylaniline-c0 + O2 + NADPH  (c 2)
   Genes: PP4_07870

8511. 1-Palmitoylglycerol-3-phosphate:NADP+ oxidoreductase
   NADP+ + 1-Palmitoylglycerol 3-phosphate-c0 => Palmitoylglycerone phosphate-c0 + NADPH  (c 2)
   Genes: PP4_30520

8512. 1-Palmitoylglycerol-3-phosphate:NADP+ oxidoreductase
   Palmitoylglycerone phosphate-c0 + NADPH => NADP+ + 1-Palmitoylglycerol 3-phosphate-c0  (c 2)
   Genes: PP4_08930 or PP4_25490 or PP4_26990

8513. 8-[(1R,2R)-3-oxo-2-{(Z)-pent-2-enyl}cyclopentyl]octanoate:NADP+ 4-oxidoreductase
   NADP+ + OPC-8-c0 => H+ + 12-OPDA-c0 + NADPH  (c 2)

8514. 8-[(1R,2R)-3-oxo-2-{(Z)-pent-2-enyl}cyclopentyl]octanoate:NADP+ 4-oxidoreductase
   H+ + 12-OPDA-c0 + NADPH => NADP+ + OPC-8-c0  (c 2)

8515. 1,8-Diazacyclotetradecane-2,9-dione lactamhydrolase
   1,8-Diazacyclotetradecane-2,9-dione-c0 + H2O => N-(6-Aminohexanoyl)-6-aminohexanoate-c0  (c 2)
   Genes: PP4_37040

8516. 1,8-Diazacyclotetradecane-2,9-dione lactamhydrolase
   N-(6-Aminohexanoyl)-6-aminohexanoate-c0 => 1,8-Diazacyclotetradecane-2,9-dione-c0 + H2O  (c 2)
   Genes: PP4_44260

8517. L-Fuconate hydro-lyase
   L-Fuconate-c0 => 2-Dehydro-3-deoxy-L-fuconate-c0 + H2O  (c 2)
   Genes: PP4_17320

8518. L-2-keto-3-deoxyfuconate aldolase
   2-Dehydro-3-deoxy-L-fuconate-c0 => Pyruvate + L-Lactaldehyde  (c 2)
   Genes: PP4_02770 or PP4_12040 and PP4_36310 or PP4_40670

8519. L-rhamno-1,4-lactone lactonohydrolase
   L-Rhamno-1,4-lactone-c0 + H2O => H+ + L-Rhamnonate-c0  (c 2)
   Genes: PP4_35990

8520. L-rhamno-1,4-lactone lactonohydrolase
   H+ + L-Rhamnonate-c0 => L-Rhamno-1,4-lactone-c0 + H2O  (c 2)
   Genes: PP4_03990 or PP4_04010 or PP4_22780 or PP4_35720 or PP4_50130

8521. L-Rhamnofuranose:NAD+ 1-oxidoreductase
   H+ + NADH + L-Rhamno-1,4-lactone-c0 => L-Rhamnofuranose-c0 + NAD+  (c 2)
   Genes: PP4_48970

8522. L-Rhamnofuranose:NAD+ 1-oxidoreductase
   L-Rhamnofuranose-c0 + NAD+ => H+ + NADH + L-Rhamno-1,4-lactone-c0  (c 2)
   Genes: PP4_17540

8523. mandelate racemase
   (S)-Mandelate-c0 => (R)-Mandelate-c0  (c 2)
   Genes: PP4_44120

8524. mandelate racemase
   (R)-Mandelate-c0 => (S)-Mandelate-c0  (c 2)
   Genes: PP4_03990 or PP4_04010 or PP4_22780 or PP4_35720 or PP4_50130